One subsystem of SRR9275122.asm1 (Gibbons-Lab/2021_microbiome_course_data), a genome-scale metabolic model of an organism or community that the file does not name: 10 reactions and 7 genes.
The model file names no subsystems; reactions are grouped by the subsystem or pathway that their identifiers have in BiGG, VMH, KEGG or MetaCyc, so a group may be only a fragment of its pathway.

- L-Arginine [extracellular space] + ATP [cytosol] + H2O [cytosol] -> ADP [cytosol] + L-Arginine [cytosol] + H+ [cytosol] + Phosphate [cytosol]. L-arginine transport via ABC system (EC 3.6.3.21), encoded by k141_121_9 or k141_146_5 or k141_286_6 or k141_420_2.
- L-Asparagine [extracellular space] + ATP [cytosol] + H2O [cytosol] -> ADP [cytosol] + L-Asparagine [cytosol] + H+ [cytosol] + Phosphate [cytosol]. L-asparagine transport via ABC system, encoded by k141_121_9 or k141_146_5 or k141_420_2.
- ATP [cytosol] + Glycine [extracellular space] + H2O [cytosol] -> ADP [cytosol] + Glycine [cytosol] + H+ [cytosol] + Phosphate [cytosol]. Glycine transport via ABC system, encoded by k141_121_9 or k141_146_5 or k141_420_2.
- ATP [cytosol] + H2O [cytosol] + L-Lysine [extracellular space] -> ADP [cytosol] + H+ [cytosol] + L-Lysine [cytosol] + Phosphate [cytosol]. L-lysine transport via ABC system (EC 3.6.3.21), encoded by k141_121_9 or k141_146_5 or k141_420_2.
- ATP [cytosol] + H2O [cytosol] + Sodium [extracellular space] -> ADP [cytosol] + H+ [cytosol] + Sodium [cytosol] + Phosphate [cytosol]. NAabc, encoded by k141_102_21 or k141_93_8.
- ATP [cytosol] + H2O [cytosol] + L-Phenylalanine [extracellular space] -> ADP [cytosol] + H+ [cytosol] + L-Phenylalanine [cytosol] + Phosphate [cytosol]. PHEabc, encoded by k141_121_9 or k141_146_5 or k141_420_2.
- ATP [cytosol] + H2O [cytosol] + L-Serine [extracellular space] -> ADP [cytosol] + H+ [cytosol] + Phosphate [cytosol] + L-Serine [cytosol]. L-serine transport via ABC system, encoded by k141_121_9 or k141_146_5 or k141_420_2.
- ATP [cytosol] + H2O [cytosol] + L-Threonine [extracellular space] -> ADP [cytosol] + H+ [cytosol] + Phosphate [cytosol] + L-Threonine [cytosol]. L-threonine transport via ABC system, encoded by k141_116_35 or k141_121_9 or k141_146_5 or k141_420_2.
- ATP [cytosol] + H2O [cytosol] + L-Tryptophan [extracellular space] -> ADP [cytosol] + H+ [cytosol] + Phosphate [cytosol] + L-Tryptophan [cytosol]. TRPabc, encoded by k141_121_9 or k141_146_5 or k141_420_2.
- ATP [cytosol] + H2O [cytosol] + L-Tyrosine [extracellular space] -> ADP [cytosol] + H+ [cytosol] + Phosphate [cytosol] + L-Tyrosine [cytosol]. TYRabc, encoded by k141_121_9 or k141_146_5 or k141_420_2.

Genes: k141_121_9, k141_146_5, k141_286_6, k141_420_2, k141_102_21, k141_93_8, k141_116_35

Subsystem: ATP-driven transport